Zeatin biosynthesis in Chlamydia psittaci GR9
Subsystem of Path2Models BMID000000142051, a genome-scale metabolic model of Chlamydia psittaci GR9. It holds 1 reaction and 1 gene.
The model assigns no subsystems; reactions are grouped by the KEGG pathway of their KEGG reaction, so a group may be only a fragment of its pathway. Arrows are two-way because the pipeline did not curate directions.

1. delta2-isopentenyl-diphosphate:tRNA isopentenyltransferase, EC 2.5.1.75, 2.5.1.8
   Dimethylallyl diphosphate + polynucleotide <-> diphosphate(3-) + tRNA containing 6-isopentenyladenosine  (intracellular)
   Genes: B598_0910